One subsystem of AGORA2 Campylobacter jejuni subsp jejuni 53161, a genome-scale metabolic model of Campylobacter jejuni subsp jejuni 53161, version 2.01: 4 reactions and 1 gene.

1. GD1b synthase
   CMP-N-acetyl-beta-neuraminate(2-) + ganglioside GM1 ⇌ CMP + GD1b + H+  (cytosol)
   Genes: CJE14_RS00710

2. GD2 synthase
   N-Acetyl-D-galactosaminyl-1,4-beta-N-acetylneuraminyl-2,3-alpha-D- galactosyl-1,4-beta-D-glucosylceramide + CMP-N-acetyl-beta-neuraminate(2-) ⇌ CMP + GD2 + H+  (cytosol)
   Genes: CJE14_RS00710

3. GQ1 synthase
   CMP-N-acetyl-beta-neuraminate(2-) + GT1a ⇌ CMP + GQ1 + H+  (cytosol)
   Genes: CJE14_RS00710

4. GT1b synthase
   CMP-N-acetyl-beta-neuraminate(2-) + N-acetylneuraminosyl-D-galactosyl-N-acetyl-D-galactosaminyl-(N-acetylneuraminosyl)-D-galactosyl-D-glucosylceramide dianion ⇌ CMP + GT1b + H+  (cytosol)
   Genes: CJE14_RS00710

Subsystem: O-glycan degradation